A KEGG organism pathway
Organism: Plantactinospora sp. KBS50 (Prokaryotes > Bacteria > Actinomycetota > Plantactinospora)
Genes are placed on KEGG's reference pathway by orthology. The organism may not use every step.

Reaction sequence 1:
Step 1: Acetyl-CoA <=> Acetyl phosphate. Acetyl-CoA + Orthophosphate <=> CoA + Acetyl phosphate (R00230, EC 2.3.1.8). Catalysed by phosphate acetyltransferase: CIK06_23970.
Step 2: Acetyl phosphate <=> Acetate. ATP + Acetate <=> ADP + Acetyl phosphate (R00315, EC 2.7.2.1). Catalysed by acetate kinase: CIK06_14780, CIK06_23975.

Further reactions:
* Taurine => 5-L-Glutamyl-taurine. (5-L-Glutamyl)-peptide + Taurine <=> Peptide + 5-L-Glutamyl-taurine (R01687, EC 2.3.2.2). Catalysed by gamma-glutamyltranspeptidase / glutathione hydrolase: CIK06_10190, CIK06_27085.
* L-Alanine <=> Pyruvate. L-Alanine + NAD+ + H2O <=> Pyruvate + Ammonia + NADH + H+ (R00396, EC 1.4.1.1). Catalysed by alanine dehydrogenase: ald (CIK06_11950).

The pathway described above: Taurine and hypotaurine metabolism - Plantactinospora sp. KBS50
KEGG pathway plk00430
Class: Metabolism > Metabolism of other amino acids

Modules complete in this genome:
* Phosphate acetyltransferase-acetate kinase pathway, acetyl-CoA => acetate (M00579)
